AGORA2 Helicobacter pylori NQ4076: Tryptophan metabolism
Organism: Helicobacter pylori NQ4076
13 reactions and 17 genes.
Reactions are grouped by the subsystem they have in other AGORA2 strains.

- 2 Acetyl-CoA ⇌ Acetoacetyl-CoA + Coenzyme A in the cytoplasm. Acetyl Coenzyme A C-Acetyltransferase (EC 2.3.1.9), encoded by DV70_RS05890 or WP_001006928.1 or DV70_RS05890.
- 2-aminomuconate(2-) + Water + proton + Nicotinamide adenine dinucleotide phosphate - reduced → 2-oxoadipate(2-) + Nicotinamide adenine dinucleotide phosphate + Ammonium in the cytoplasm. 2-Aminomuconate Reductase (EC 1.5.1.-), encoded by WP_001169390.1.
- chorismate + L-glutamine → anthranilate + L-glutamate + proton + Pyruvate in the cytoplasm. anthranilate synthase (EC 4.1.3.27), encoded by DV70_RS08010 and DV70_RS08015.
- anthranilate + 5-Phospho-alpha-D-ribose 1-diphosphate → Diphosphate + N-(5-Phospho-D-ribosyl)anthranilate in the cytoplasm. anthranilate phosphoribosyltransferase (EC 2.4.2.18), encoded by WP_000658912.1 or DV70_RS08005.
- N-(5-Phospho-D-ribosyl)anthranilate ⇌ 1-(2-Carboxyphenylamino)-1-deoxy-D-ribulose 5-phosphate in the cytoplasm. phosphoribosylanthranilate isomerase (EC 5.3.1.24), encoded by DV70_RS08000.
- 1-(2-Carboxyphenylamino)-1-deoxy-D-ribulose 5-phosphate + proton → C-(3-Indolyl)-glycerol 3-phosphate + Carbon dioxide + Water in the cytoplasm. indole-3-glycerol-phosphate synthase (EC 4.1.1.48), encoded by DV70_RS08000.
- C-(3-Indolyl)-glycerol 3-phosphate + L-serine → Glyceraldehyde 3-phosphate + Water + L-tryptophan in the cytoplasm. tryptophan synthase (indoleglycerol phosphate) (EC 4.2.1.20), encoded by (DV70_RS07995 and DV70_RS07990) or DV70_RS02670.
- C-(3-Indolyl)-glycerol 3-phosphate ⇌ Glyceraldehyde 3-phosphate + Indole in the cytoplasm. (1S,2R)-1-C-(indol-3-yl)glycerol 3-phosphate (EC 4.2.1.20), encoded by (DV70_RS07995 and DV70_RS07990) or DV70_RS02670.
- Indole + L-serine → Water + L-tryptophan in the cytoplasm. tryptophan synthase (indole) (EC 4.2.1.122, 4.2.1.20), encoded by (DV70_RS07990 and DV70_RS07995) or DV70_RS02670.
- chorismate + Ammonium → anthranilate + Water + proton + Pyruvate in the cytoplasm. anthranilate synthase 2 (EC 4.1.3.27), encoded by DV70_RS08010 and DV70_RS08015.
- 5-(beta-Formylethyl)-4,6-dihydroxypicolinate + Water + Nicotinamide adenine dinucleotide phosphate ⇌ 5-(beta-Carboxyethyl)-4,6-dihydroxypicolinate + 2 proton + Nicotinamide adenine dinucleotide phosphate - reduced in the cytoplasm. 5-(2-Formylethyl)-4,6-dihydroxypicolinate: NADP+ Oxidoreductase, encoded by WP_000845154.1 or DV70_RS07520.
- 5-(beta-Formylethyl)-4,6-dihydroxypicolinate + Water + Nicotinamide adenine dinucleotide ⇌ 5-(beta-Carboxyethyl)-4,6-dihydroxypicolinate + 2 proton + Nicotinamide adenine dinucleotide - reduced in the cytoplasm. 5-(2-Formylethyl)-4,6-dihydroxypicolinate: NAD+ Oxidoreductase, encoded by WP_000845154.1 or DV70_RS07520.
- 2 3-hydroxyanthranilate + 4 O2 → Cinnavalininate + 2 Hydrogen peroxide + 4 proton + 2 superoxide in the cytoplasm. Catalase (EC 1.11.1.6), encoded by WP_025445921.1 or DV70_RS06775 or DV70_RS04905 or WP_000719628.1.

Genes: DV70_RS05890, WP_001006928.1, WP_001169390.1, WP_000658912.1, DV70_RS08005, DV70_RS08010, DV70_RS08015, WP_000845154.1, DV70_RS07520, WP_025445921.1, DV70_RS06775, DV70_RS04905, WP_000719628.1, DV70_RS08000, DV70_RS07995, DV70_RS07990, DV70_RS02670